Threonine and Lysine Metabolism in Corynebacterium glutamicum ATCC 13032
Subsystem of eciCW773-isozyme (HanhanXioyoge/ECOMAP), a genome-scale metabolic model of Corynebacterium glutamicum ATCC 13032. It holds 16 reactions and 11 genes.
The model file names no subsystems; reactions are grouped by the subsystem or pathway that their identifiers have in BiGG, VMH, KEGG or MetaCyc, so a group may be only a fragment of its pathway.

1. aspartate-semialdehyde dehydrogenase, EC 1.2.1.11
   L-Aspartate 4-semialdehyde + NADP+ + Phosphate + 0.060963 prot_pool => 4-Phospho-L-aspartate + H+ + NADPH  (cytosol)
   Genes: Cgl0252

2. aspartate-semialdehyde dehydrogenase (reversible), EC 1.2.1.11
   4-Phospho-L-aspartate + H+ + NADPH + 0.060963 prot_pool => L-Aspartate 4-semialdehyde + NADP+ + Phosphate  (cytosol)
   Genes: Cgl0252

3. dihydrodipicolinate synthase, EC 4.2.1.52
   L-Aspartate 4-semialdehyde + Pyruvate + 0.163078 prot_pool => 2,3-Dihydrodipicolinate + 2 H2O + H+  (cytosol)
   Genes: Cgl1971

4. dihydrodipicolinate reductase (NADPH), EC 1.3.1.26
   2,3-Dihydrodipicolinate + H+ + NADPH + 0.134517 prot_pool => NADP+ + 2,3,4,5-Tetrahydrodipicolinate  (cytosol)
   Genes: Cgl1973

5. diaminopimelate dehydrogenase, EC 1.4.1.16
   2 H+ + NADPH + Ammonium + 2,3,4,5-Tetrahydrodipicolinate + 0.466706 prot_pool => meso-2,6-Diaminoheptanedioate + NADP+  (cytosol)
   Genes: Cgl2617

6. diaminopimelate epimerase (reversible), EC 5.1.1.7
   meso-2,6-Diaminoheptanedioate + 0.126749 prot_pool => LL-2,6-Diaminoheptanedioate  (cytosol)
   Genes: Cgl1943

7. diaminopimelate epimerase, EC 5.1.1.7
   LL-2,6-Diaminoheptanedioate + 0.126749 prot_pool => meso-2,6-Diaminoheptanedioate  (cytosol)
   Genes: Cgl1943

8. homoserine dehydrogenase (NADPH) (reversible), EC 1.1.1.3
   L-Aspartate 4-semialdehyde + H+ + NADPH + 0.571277 prot_pool => L-Homoserine + NADP+  (cytosol)
   Genes: Cgl1183

9. homoserine dehydrogenase (NADPH), EC 1.1.1.3
   L-Homoserine + NADP+ + 0.537477 prot_pool => L-Aspartate 4-semialdehyde + H+ + NADPH  (cytosol)
   Genes: Cgl1183

10. homoserine kinase, EC 2.7.1.39
   ATP + L-Homoserine + 0.538249 prot_pool => ADP + H+ + O-Phospho-L-homoserine  (cytosol)
   Genes: Cgl1183 and Cgl1184

11. threonine synthase, EC 4.2.3.1
   H2O + O-Phospho-L-homoserine + 0.00360369 prot_pool => Phosphate + L-Threonine  (cytosol)
   Genes: Cgl2220

12. aspartokinase (reversible), EC 2.7.2.4
   4-Phospho-L-aspartate + ADP + 0.0507426 prot_pool => L-Aspartate + ATP  (cytosol)
   Genes: Cgl0251

13. aspartokinase, EC 2.7.2.4
   L-Aspartate + ATP + 0.0507426 prot_pool => 4-Phospho-L-aspartate + ADP  (cytosol)
   Genes: Cgl0251

14. succinyl-diaminopimelate desuccinylase, EC 3.5.1.18
   H2O + N-Succinyl-LL-2,6-diaminoheptanedioate + 0.0974025 prot_pool => LL-2,6-Diaminoheptanedioate + Succinate  (cytosol)
   Genes: Cgl1109

15. succinyldiaminopimelate transaminase, EC 2.6.1.17
   2-Oxoglutarate + N-Succinyl-LL-2,6-diaminoheptanedioate + 0.513009 prot_pool => L-Glutamate + N-Succinyl-2-L-amino-6-oxoheptanedioate  (cytosol)
   Genes: Cgl0814

16. succinyldiaminopimelate transaminase (reversible), EC 2.6.1.17
   L-Glutamate + N-Succinyl-2-L-amino-6-oxoheptanedioate + 0.513009 prot_pool => 2-Oxoglutarate + N-Succinyl-LL-2,6-diaminoheptanedioate  (cytosol)
   Genes: Cgl0814

Genes: Cgl0252, Cgl0251, Cgl2617, Cgl1943, Cgl1973, Cgl1971, Cgl1183, Cgl1184, Cgl1109, Cgl0814, Cgl2220